CA2 (SystemsBioinformatics/pub-data): Glycolysis
Organism: Pseudomonas putida KT2440
3 reactions and 4 genes.
The model file names no subsystems; reactions are grouped by the subsystem or pathway that their identifiers have in BiGG, VMH, KEGG or MetaCyc, so a group may be only a fragment of its pathway.

- ATP + 2 H+ + 2-Dehydro-D-gluconate → ADP + 6-Phospho-2-dehydro-D-gluconate in the cytosol. Dehydrogluconokinase (EC 2.7.1.13), encoded by PP_3378. RHEA: 10788;10789;10790;10791
BioCyc: META:DEHYDOGLUCONOKINASE-RXN
MetaNetX (MNX) Equation: MNXR8260
KEGG Reaction: R02658
- Nicotinamide adenine dinucleotide phosphate - reduced + 6-Phospho-2-dehydro-D-gluconate ⇌ 2 H+ + Nicotinamide adenine dinucleotide phosphate + 6-Phospho-D-gluconate in the cytosol. Phosphogluconate 2 dehydrogenase (EC 1.1.1.43), encoded by PP_3376. RHEA: 16817;16818;16819;16820
BioCyc: META:1.1.1.43-RXN
MetaNetX (MNX) Equation: MNXR4191
KEGG Reaction: R02034
- Flavin adenine dinucleotide oxidized [cytosol] + D-Gluconate [periplasm] ⇌ 2-Dehydro-D-gluconate [periplasm] + Flavin adenine dinucleotide reduced [cytosol]. GADktpp (EC 1.1.99.3), encoded by PP_3382 and PP_3383. RHEA: 30779;30780;30781;30782
BioCyc: META:RXN-14204
MetaNetX (MNX) Equation: MNXR82947
KEGG Reaction: R01741